One subsystem of M2_S150.asm1 (Gibbons-Lab/2023_cdiff_venturelli), a genome-scale metabolic model of an organism or community that the file does not name: 17 reactions and 23 genes.
The model file names no subsystems; reactions are grouped by the subsystem or pathway that their identifiers have in BiGG, VMH, KEGG or MetaCyc, so a group may be only a fragment of its pathway.

- Acetaldehyde + Acetyl-CoA + H+ + NADH <-> S-acetoin + CoA + NAD+ in the cytosol. AAAN, encoded by M2_S150_k141_105_5 and M2_S150_k141_105_6 and M2_S150_k141_105_7 and M2_S150_k141_105_8.
- Diacetyl + NADH + H+ -> R Acetoin + NAD+ in the cytosol. ACTD_1, encoded by M2_S150_k141_71_125.
- (R)-3-Hydroxybutanoate + NAD+ <-> Acetoacetate + H+ + NADH in the cytosol. 3-HYDROXYBUTYRATE-DEHYDROGENASE-RXN (EC 1.1.1.30), encoded by M2_S150_k141_114_42.
- ATP + Butyrate (n-C4:0) <-> ADP + Butanoyl phosphate in the cytosol. Butyrate kinase (EC 2.7.2.7), encoded by M2_S150_k141_114_297 or M2_S150_k141_114_345 or M2_S150_k141_75_210.
- Butanoyl-CoA + Phosphate <-> Butanoyl phosphate + CoA in the cytosol. Phosphate butyryltransferase (EC 2.3.1.19), encoded by M2_S150_k141_100_94 or M2_S150_k141_114_298 or M2_S150_k141_75_211.
- Acetoacetyl-CoA + H+ + NADPH <-> (S)-3-Hydroxybutanoyl-CoA + NADP+ in the cytosol. 3-Hydroxybutanoyl-CoA:NADP+ oxidoreductase (EC 1.1.1.157, 1.1.1.35), encoded by M2_S150_k141_71_23.
- CO2 + H2O <-> H+ + Bicarbonate in the cytosol. HCO3 equilibration reaction (EC 4.2.1.1), encoded by M2_S150_k141_114_512 (can also be spontaneous).
- Diacetyl + NADH + H+ -> S-acetoin + NAD+ in the cytosol. SAOR, encoded by M2_S150_k141_71_125.
- 2 H+ + NADH + Succinic semialdehyde <-> 4-hydroxybutyrate + NAD+ in the cytosol. SSAH, encoded by M2_S150_k141_114_386.
- Acetyl-CoA + 4-hydroxybutyrate -> 4-Hydroxybutanoyl-CoA + Acetate + H+ in the cytosol. A4HBCT, encoded by M2_S150_k141_114_385.
- 4-Hydroxybutanoyl-CoA -> H2O + Vinylacetyl-CoA in the cytosol. 4-hydroxybutanoyl-CoA dehydratase, encoded by M2_S150_k141_114_383.
- 4 H+ + Vinylacetyl-CoA <-> Crotonyl-CoA in the cytosol. VACOAI_2, encoded by M2_S150_k141_114_383.
- Crotonoyl-CoA + H+ + NADPH -> Butanoyl-CoA + NADP+ in the cytosol. T2ECR, encoded by M2_S150_k141_109_135 or M2_S150_k141_71_19.
- Butanoyl-CoA + H+ + NADPH -> Butanal + CoA + NADP+ in the cytosol. BNOCA, encoded by M2_S150_k141_109_167 or M2_S150_k141_16_123.
- Butanal + H+ + NADH <-> 1-Butanol + NAD+ in the cytosol. Butanol synthase (EC 1.1.1.-), encoded by M2_S150_k141_109_167 or M2_S150_k141_16_123 or M2_S150_k141_92_149.
- Butanal + H+ + NADPH -> 1-Butanol + NADP+ in the cytosol. Butanol synthase (NADPH) (EC 1.1.1.-, 1.1.1.1, 1.1.1.188, 1.1.1.2, 1.1.1.21), encoded by M2_S150_k141_109_167 or M2_S150_k141_16_155.
- Butanoyl-CoA + H+ + NADH -> Butanal + CoA + NAD+ in the cytosol. Butyryl-coA reductase (NADH) (EC 1.2.1.10, 1.2.1.57, 1.2.1.87), encoded by M2_S150_k141_109_167 or M2_S150_k141_16_123.

Subsystem: Butanoate metabolism